One subsystem of Path2Models BMID000000140857, a genome-scale metabolic model of Lactococcus lactis subsp. lactis (strain IL1403): 16 reactions and 15 genes.
The model assigns no subsystems; reactions are grouped by the KEGG pathway of their KEGG reaction, so a group may be only a fragment of its pathway. Arrows are two-way because the pipeline did not curate directions.

1. pyruvate:pyruvate acetaldehydetransferase (decarboxylating), EC 2.2.1.6, 4.1.3.18
   H(+) + 2 pyruvate <-> CO(2) + 2-acetyllactate  (intracellular)
   Genes: L0078 or L0079 or L210

2. 2,3-Dihydroxy-3-methylbutanoate:NADP+ oxidoreductase (isomerizing), EC 1.1.1.86
   H(+) + 2-acetyllactate + NADPH <-> NADP(+) + 2,3-dihydroxy-3-methylbutanoate  (intracellular)
   Genes: L0080

3. 2,3-Dihydroxy-3-methylbutanoate hydro-lyase, EC 4.2.1.9
   2,3-dihydroxy-3-methylbutanoate <-> H2O + 3-methyl-2-oxobutanoate  (intracellular)
   Genes: L0077

4. L-Valine:2-oxoglutarate aminotransferase, EC 2.6.1.42, 2.6.1.6
   3-methyl-2-oxobutanoate + L-glutamate <-> L-valine zwitterion + 2-oxoglutarate  (intracellular)
   Genes: L0086 or L162604

5. (R)-Pantoate:NADP+ 2-oxidoreductase, EC 1.1.1.169
   H(+) + NADPH + 2-dehydropantoate <-> NADP(+) + (R)-pantoate  (intracellular)
   Genes: L157055

6. N-[(R)-4'-Phosphopantothenoyl]-L-cysteine carboxy-lyase, EC 4.1.1.36
   H(+) + N-[(R)-4-phosphonatopantothenoyl]-L-cysteinate <-> CO(2) + D-pantetheine 4'-phosphate  (intracellular)
   Genes: L166912

7. L-aspartate 1-carboxy-lyase (beta-alanine-forming), EC 4.1.1.11, 4.1.1.15
   H(+) + L-aspartate(1-) <-> CO(2) + beta-alanine zwitterion  (intracellular)
   Genes: L123581

8. ATP:pantothenate 4'-phosphotransferase, EC 2.7.1.33, 2.7.1.34
   H(+) + D-pantetheine 4'-phosphate + ADP <-> pantetheine + ATP  (intracellular)
   Genes: L66222

9. ATP:pantetheine-4'-phosphate adenylyltransferase, EC 2.7.7.3
   H(+) + ATP + D-pantetheine 4'-phosphate <-> diphosphate(3-) + 3'-dephospho-CoA(2-)  (intracellular)
   Genes: L21952

10. ATP:dephospho-CoA 3'-phosphotransferase, EC 2.7.1.24
   H(+) + CoA + ADP <-> ATP + 3'-dephospho-CoA(2-)  (intracellular)
   Genes: L59930

11. Dephospho-CoA nucleotidohydrolase, EC 3.6.1.9
   H2O + 3'-dephospho-CoA(2-) <-> 2 H(+) + AMP + D-pantetheine 4'-phosphate  (intracellular)
   Genes: L21952

12. (R)-4'-Phosphopantothenate:L-cysteine ligase, EC 6.3.2.5
   H(+) + diphosphate(3-) + AMP + N-[(R)-4-phosphonatopantothenoyl]-L-cysteinate <-> ATP + (R)-4'-phosphopantothenate + L-cysteine zwitterion  (intracellular)
   Genes: L167675

13. (R)-4'-Phosphopantothenate:L-cysteine ligase, EC 6.3.2.5
   (R)-4'-phosphopantothenate + L-cysteine zwitterion + CTP(3-) <-> H(+) + diphosphate(3-) + CMP + N-[(R)-4-phosphonatopantothenoyl]-L-cysteinate  (intracellular)
   Genes: L167675

14. ATP:pantothenate 4'-phosphotransferase, EC 2.7.1.33
   H(+) + N-[(R)-4-phosphonatopantothenoyl]-L-cysteinate + ADP <-> ATP + N-[(R)-pantothenoyl]-L-cysteinate  (intracellular)
   Genes: L66222

15. ATP:pantothenate 4'-phosphotransferase, EC 2.7.1.33
   H(+) + (R)-4'-phosphopantothenate + ADP <-> ATP + (R)-pantothenate  (intracellular)
   Genes: L66222

16. CoA:apo-[acyl-carrier-protein] pantetheinephosphotransferase, EC 2.7.8.-, 2.7.8.7
   CoA + apo-[acyl-carrier protein] <-> adenosine 3',5'-bisphosphate + holo-[acyl-carrier protein]  (intracellular)
   Genes: L61355

Genes: L0086, L162604, L0077, L0078, L0079, L210, L59930, L61355, L66222, L166912, L167675, L157055, L0080, L21952, L123581

Subsystem: Pantothenate and CoA biosynthesis